AGORA2 Escherichia coli KTE68: Propanoate metabolism
Organism: Escherichia coli KTE68
18 reactions and 38 genes.

reaction | equation | compartment | EC | gene rule | PMID
12PPDSDH: S Propane 1 2 diol dehydratase | (S)-propane-1,2-diol => H2O + Propanal | cytosol | 4.2.1.28 | A1U9_RS10810 or (WP_001090585.1 or A1U9_RS10800) or (A1U9_RS10805 or WP_000405037.1) | -
2HBO: 2-Hydroxybutyrate:NAD+ Oxidoreductase | 2-Hydroxybutyrate + NAD+ <=> 2-Oxobutanoate + H+ + NADH | cytosol | 1.1.1.27 | A1U9_RS01980 | -
OBTFL: 2-Oxobutanoate formate lyase | 2-Oxobutanoate + CoA => Formate + Propanoyl-CoA | cytosol | 2.3.1.54 | (A1U9_RS04480 or A1U9_RS22270 or A1U9_RS00260) or A1U9_RS04480 | -
MCITS: 2-Methylcitrate Synthase | H2O + Oxaloacetate + Propanoyl-CoA => 2-methylcitrate(3-) + CoA + H+ | cytosol | 2.3.3.5 | (WP_001285890.1 or A1U9_RS25125) or A1U9_RS20170 | -
MCITD: 2-methylcitrate dehydratase | 2-methylcitrate(3-) => (Z)-but-2-ene-1,2,3-tricarboxylate + H2O | cytosol | 4.2.1.79 | A1U9_RS25120 or WP_001275859.1 | -
MICITD: 2-methylisocitrate dehydratase | (Z)-but-2-ene-1,2,3-tricarboxylate + H2O => (2S,3R)-3-hydroxybutane-1,2,3-tricarboxylate | cytosol | 4.2.1.99 | - | -
MCITL2: methylisocitrate lyase | (2S,3R)-3-hydroxybutane-1,2,3-tricarboxylate <=> Pyruvate + Succinate | cytosol | 4.1.3.30 | WP_000052176.1 or A1U9_RS25130 | -
MALCOAPYRCT: Malonyl CoA pyruvate carboxytransferase | Malonyl-CoA + Pyruvate <=> Acetyl-CoA + Oxaloacetate | cytosol | - | A1U9_RS19010 | -
PYRCT: S 2 Methyl 3 oxopropanoyl CoA pyruvate carboxyltransferase | (S)-methylmalonyl-CoA(5-) + Pyruvate <=> Oxaloacetate + Propanoyl-CoA | cytosol | - | A1U9_RS19010 | -
PPCOACAT: Propanoyl-CoA:acetyl-CoA C-acyltransferase | choloyl-CoA(4-) + Propanoyl-CoA <=> 3alpha,7alpha,12alpha-trihydroxy-24-oxo-5beta-cholestan-26-oyl-CoA(4-) + CoA | cytosol | - | WP_001445686.1 or A1U9_RS25080 | -
PTA2: Phosphate acetyltransferase | phosphate + Propanoyl-CoA => CoA + Propanoyl phosphate | cytosol | 2.3.1.8 | WP_000086716.1 or WP_000582992.1 or A1U9_RS09080 | -
PPAKr: Propionate kinase | ADP + Propanoyl phosphate <=> ATP + Propionate | cytosol | 2.7.2.1 | (A1U9_RS09085 or A1U9_RS04475 or WP_000095707.1) or (A1U9_RS04475 or WP_001297162.1) or (A1U9_RS04475 or WP_001297162.1) | -
ACCOAL: Acetate Coenzyme A Ligase (ADP-Forming) | ATP + CoA + Propionate => ADP + phosphate + Propanoyl-CoA | cytosol | 6.2.1.13 | (A1U9_RS25115 or WP_000010251.1) and (WP_000078200.1 or A1U9_RS19860) | -
ACS2: Acetyl Coenzyme A Synthase (Propionate) | ATP + CoA + Propionate => AMP + Propanoyl-CoA + Diphosphate | cytosol | 6.2.1.17 | WP_000010251.1 or A1U9_RS25115 | -
3HPPD: 3-Hydroxypropionate Dehydrogenase | 3-hydroxypropionate + NAD+ <=> H+ + 3-oxopropanoate + NADH | cytosol | 1.1.1.59 | A1U9_RS13625 | -
MMSAD5: 3-Oxopropanoate:NADP+ oxidoreductase (decarboxylating, CoA-acetylating) | CoA + 3-oxopropanoate + NADP+ <=> H+ + Malonyl-CoA + NADPH | cytosol | - | WP_001289182.1 or WP_000799946.1 or A1U9_RS03035 | -
AACOAT: Acetoacetyl Coenzyme A:Acetate Coa-Transferase | Acetoacetate + ATP + CoA => Acetoacetyl-CoA + AMP + Diphosphate | cytosol | 6.2.1.16 | unknown gene and (WP_001295492.1 or A1U9_RS12215) | -
MMM2r: Methylmalonyl-CoA mutase | Succinyl-CoA <=> (R)-methylmalonyl-CoA(5-) | cytosol | 5.4.99.2 | WP_000073260.1 or A1U9_RS06100 | -